Generated from BioCyc Pathway/Genome Database (bernardnguyen/RetSynth): PWY-6989, P601-PWY
Organism: an organism or community that the file does not name
4 reactions and 3 genes.

reaction | equation | compartment | EC | gene rule | PMID
(4,5,5-trimethyl-2-oxocyclopent-3-enyl)acetyl-CoA synthase | [(1R)-4,5,5-trimethyl-2-oxocyclopent-3-enyl]acetate + ATP + CoA => [(1R)-2,2,3-trimethyl-5-oxocyclopent-3-enyl]acetyl-CoA + AMP + diphosphate | CCO-CYTOSOL | 6.2.1.38 | G-16005 and G-16006 | -
(2,2,3-trimethyl-5-oxocyclopent-3-enyl)acetyl-CoA 1,5-monooxygenase | H+ + [(1R)-2,2,3-trimethyl-5-oxocyclopent-3-enyl]acetyl-CoA + NADPH + oxygen => [(2R)-3,3,4-trimethyl-6-oxo-3,6-dihydro-1H-pyran-2-yl]acetyl-CoA + NADP+ + H2O | CCO-CYTOSOL | 1.14.13.160 | G-14922 | -
R547-RXN | [(2R)-3,3,4-trimethyl-6-oxo-3,6-dihydro-1H-pyran-2-yl]acetyl-CoA => H+ + delta2,5-3,4,4-trimethylpimeloyl-CoA | CCO-CYTOSOL | - | - | -
RXN-13045 | delta2,5-3,4,4-trimethylpimeloyl-CoA + 3 CoA + H2O + H+ + an oxidized electron acceptor => isobutanoyl-CoA + 3 acetyl-CoA + a reduced electron acceptor | CCO-CYTOSOL | - | - | -

Genes: G-16005, G-16006, G-14922